AGORA2 Streptococcus sanguinis SK150: Sulfur metabolism
Organism: Streptococcus sanguinis SK150
6 reactions and 11 genes.

- S-Alkyl-L-cysteine S-oxide ⇌ 2-aminoacrylic acid + Alkyl sulfenate in the cytosol. S-Alkyl-L-cysteine S-oxide alkyl-sulfenate-lyase, encoded by HMPREF9383_RS05860.
- Acetoacetate + Coenzyme M + NADP+ ⇌ CO2 + NADPH + 2-(2-Oxopropylthio)ethanesulfonate in the cytosol. 2-mercaptoethanesulfonate,acetoacetate:NADP+ oxidoreductase, encoded by WP_002908975.1.
- H2O + S-Methyl-3-phospho-1-thio-D-glycerate ⇌ H+ + S-Methyl-1-thio-D-glycerate + phosphate in the cytosol. S-Methyl-3-phospho-1-thio-D-glycerate phosphohydrolase, encoded by HMPREF9383_RS10390 or WP_002908340.1.
- H+ + NADPH + Oxidized thioredoxin ⇌ NADP+ + Reduced thioredoxin in the cytosol. Thioredoxin reductase (EC 1.8.1.9), encoded by HMPREF9383_RS07820 or HMPREF9383_RS03160. MetaNetX MNXR84310.
- 2 Reduced glutathione + thiosulfate(2-) ⇌ Oxidized glutathione + Hydrogen sulfide + Sulfite in the cytosol. Thiosulfate thiol sulfurtransferase, encoded by DQM63_RS05880 [WP_002902952.1] or WP_002908866.1 or HMPREF9383_RS04990 or WP_032912598.1 or WP_032912399.1. MetaNetX MNXR84885.
- Hydrogen sulfide + 2 O2 → 2 H+ + sulfate in the cytosol. Hydrogen sulfide oxidation, no gene assigned.

Genes: HMPREF9383_RS05860, WP_002908975.1, HMPREF9383_RS10390, WP_002908340.1, HMPREF9383_RS07820, HMPREF9383_RS03160, DQM63_RS05880, WP_002908866.1, HMPREF9383_RS04990, WP_032912598.1, WP_032912399.1